A KEGG organism pathway
Organism: Mycoplasmoides gallisepticum S6 (Prokaryotes > Bacteria > Mycoplasmatota > Mycoplasmoides)
Genes are placed on KEGG's reference pathway by orthology. The organism may not use every step.

## Reactions
  L-Methionine => S-Adenosyl-L-methionine. Orthophosphate + Diphosphate + S-Adenosyl-L-methionine <=> ATP + L-Methionine + H2O (R00177, EC 2.5.1.6). Catalysed by S-adenosylmethionine synthetase: GCW_92659.
  5'-Methylthioadenosine => 5-Methylthio-D-ribose. 5'-Methylthioadenosine + H2O <=> Adenine + 5-Methylthio-D-ribose (R01401, EC 3.2.2.9). Catalysed by adenosylhomocysteine nucleosidase: mtn (GCW_02310).
  S-Adenosyl-L-homocysteine => S-Ribosyl-L-homocysteine. S-Adenosyl-L-homocysteine + H2O <=> S-Ribosyl-L-homocysteine + Adenine (R00194, EC 3.2.2.9). Catalysed by adenosylhomocysteine nucleosidase: mtn.
  Mercaptopyruvate => 3-Mercaptolactate. 3-Mercaptolactate + NAD+ <=> Mercaptopyruvate + NADH + H+ (R03104, EC 1.1.1.27). Catalysed by L-lactate dehydrogenase: ldh (GCW_00390).

The pathway described above: Cysteine and methionine metabolism - Mycoplasmoides gallisepticum S6
KEGG pathway mgz00270
Class: Metabolism > Amino acid metabolism

Cysteine and methionine are sulfur-containing amino acids. Cysteine is synthesized from serine through different pathways in different organism groups. In bacteria and plants, cysteine is converted from serine (via acetylserine) by transfer of hydrogen sulfide. In animals, methionine-derived homocysteine is used as sulfur source and its condensation product with serine (cystathionine) is converted to cysteine. Cysteine is metabolized to pyruvate in multiple routes. Methionine is an essential amino acid, which animals cannot synthesize. In bacteria and plants, methionine is synthesized from aspartate. S-Adenosylmethionine (SAM), synthesized from methionine and ATP, is a methyl group donor in many important transfer reactions including DNA methylation for regulation of gene expression. SAM may also be used to regenerate methionine in the methionine salvage pathway.
